One subsystem of Roseibacterium-elongatum (paromita98/RECONSTRUCTION-OF-GENOME-SCALE-METABOLIC-MODEL), a genome-scale metabolic model of Roseicyclus elongatus: 10 reactions and 15 genes.

1. ATP:NAD+ 2'-phosphotransferase, EC 2.7.1.23
   ATP + NAD → H+ + ADP + NADP  (cytosol)
   Genes: NZ_CP004372_1_3521436_3520855

2. ATP:NADH 2'-phosphotransferase, EC 2.7.1.86, 2.7.1.96
   ATP + NADH → H+ + ADP + NADPH  (cytosol)

3. quinone reductase, EC 1.6.5.2
   H+ + NADH + Menaquinone 7 → NAD + mql7  (cytosol)
   Genes: NZ_CP004372_1_1265616_1266212

4. NADH:ubiquinone oxidoreductase, EC 1.6.5.9
   H+ + NADH + Q → NAD + QH2  (cytosol)
   Genes: (NZ_CP004372_1_12114_10744 or NZ_CP004372_1_155573_154428) and (NZ_CP004372_1_13895_12363 or NZ_CP004372_1_158082_155971) and NZ_CP004372_1_15387_14893 and (NZ_CP004372_1_161037_160063 or NZ_CP004372_1_16289_15435) and (NZ_CP004372_1_166717_165530 or NZ_CP004372_1_20268_19015 or NZ_CP004372_1_3099076_3097862) and NZ_CP004372_1_18958_16421 and NZ_CP004372_1_22483_20753 and NZ_CP004372_1_23067_22528

5. quinone reductase, EC 1.6.5.2
   H+ + NADH + 2-Demethylmenaquinone 8 → NAD + 2-Demethylmenaquinol 8  (cytosol)
   Genes: NZ_CP004372_1_1265616_1266212

6. NAD kinase (GTP), EC 2.7.1.23
   NAD + GTP → H+ + NADP + GDP  (cytosol)
   Genes: NZ_CP004372_1_3521436_3520855

7. NAD kinase (dATP), EC 2.7.1.23
   NAD + dATP → H+ + NADP + dADP  (cytosol)
   Genes: NZ_CP004372_1_3521436_3520855

8. NAD kinase (dGTP), EC 2.7.1.23
   NAD + dGTP → H+ + NADP + dGDP  (cytosol)
   Genes: NZ_CP004372_1_3521436_3520855

9. NAD kinase (dCTP), EC 2.7.1.23
   NAD + dCTP → H+ + NADP + dCDP  (cytosol)
   Genes: NZ_CP004372_1_3521436_3520855

10. NAD kinase (dTTP), EC 2.7.1.23
   NAD + TTP → H+ + NADP + dTDP  (cytosol)
   Genes: NZ_CP004372_1_3521436_3520855

Subsystem: NAD(P)/NADPH interconversion